Metabolic pathways - Tolypothrix sp. PCC 7601 (part 4 of 7)
KEGG pathway toi01100
Organism: Tolypothrix sp. PCC 7601 (Prokaryotes > Bacteria > Cyanobacteriota > Tolypothrix)
Derived from the reference map by orthology, which does not show that the pathway is active here.
Only part of this genome's gene assignments is listed here.

## Cobalamin biosynthesis, cobyrinate a,c-diamide => cobalamin (module M00122, partly present)
Step 8: Adenosine-GDP-cobinamide + alpha-Ribazole <=> Cobamide coenzyme. Cobamide coenzyme + GMP <=> Adenosine-GDP-cobinamide + alpha-Ribazole (R05223, EC 2.7.8.26). Catalysed by adenosylcobinamide-GDP ribazoletransferase: HG267_06085.

## Pimeloyl-ACP biosynthesis, BioC-BioH pathway, malonyl-ACP => pimeloyl-ACP (module M00572, partly present)
Step 1: Malonyl-[acyl-carrier protein] <=> Malonyl-[acp] methyl ester. Reaction R09543.
Step 2: Malonyl-[acp] methyl ester <=> 3-Ketoglutaryl-[acp] methyl ester. Malonyl-[acp] methyl ester + Malonyl-[acyl-carrier protein] <=> 3-Ketoglutaryl-[acp] methyl ester + CO2 + Acyl-carrier protein (R10115, EC 2.3.1.179). Catalysed by 3-oxoacyl-[acyl-carrier-protein] synthase II: fabF, HG267_11400.
Step 3: 3-Ketoglutaryl-[acp] methyl ester <=> 3-Hydroxyglutaryl-[acp] methyl ester. 3-Ketoglutaryl-[acp] methyl ester + NADPH + H+ <=> 3-Hydroxyglutaryl-[acp] methyl ester + NADP+ (R10116, EC 1.1.1.100). Catalysed by 3-oxoacyl-[acyl-carrier protein] reductase: fabG, HG267_09115, HG267_15925.
Step 4: 3-Hydroxyglutaryl-[acp] methyl ester <=> Enoylglutaryl-[acp] methyl ester. 3-Hydroxyglutaryl-[acp] methyl ester <=> Enoylglutaryl-[acp] methyl ester + H2O (R10117, EC 4.2.1.59). Catalysed by 3-hydroxyacyl-[acyl-carrier-protein] dehydratase: fabZ.
Step 5: Enoylglutaryl-[acp] methyl ester <=> Glutaryl-[acp] methyl ester. Enoylglutaryl-[acp] methyl ester + NADPH + H+ <=> Glutaryl-[acp] methyl ester + NADP+ (R10118, EC 1.3.1.10). Catalysed by enoyl-[acyl-carrier protein] reductase I: fabI.
Step 6: Glutaryl-[acp] methyl ester <=> 3-Ketopimeloyl-[acp] methyl ester. Glutaryl-[acp] methyl ester + Malonyl-[acyl-carrier protein] <=> 3-Ketopimeloyl-[acp] methyl ester + CO2 + Acyl-carrier protein (R10119, EC 2.3.1.179). Catalysed by 3-oxoacyl-[acyl-carrier-protein] synthase II: fabF, HG267_11400.
Step 7: 3-Ketopimeloyl-[acp] methyl ester <=> 3-Hydroxypimeloyl-[acp] methyl ester. 3-Ketopimeloyl-[acp] methyl ester + NADPH + H+ <=> 3-Hydroxypimeloyl-[acp] methyl ester + NADP+ (R10120, EC 1.1.1.100). Catalysed by 3-oxoacyl-[acyl-carrier protein] reductase: fabG, HG267_09115, HG267_15925.
Step 8: 3-Hydroxypimeloyl-[acp] methyl ester <=> Enoylpimeloyl-[acp] methyl ester. 3-Hydroxypimeloyl-[acp] methyl ester <=> Enoylpimeloyl-[acp] methyl ester + H2O (R10121, EC 4.2.1.59). Catalysed by 3-hydroxyacyl-[acyl-carrier-protein] dehydratase: fabZ.
Step 9: Enoylpimeloyl-[acp] methyl ester <=> Pimeloyl-[acyl-carrier protein] methyl ester. Enoylpimeloyl-[acp] methyl ester + NADPH + H+ <=> Pimeloyl-[acyl-carrier protein] methyl ester + NADP+ (R10122, EC 1.3.1.10). Catalysed by enoyl-[acyl-carrier protein] reductase I: fabI.
Step 10: Pimeloyl-[acyl-carrier protein] methyl ester <=> Pimeloyl-[acyl-carrier protein]. Reaction R09725.

## Methionine biosynthesis, aspartate => homoserine => methionine (module M00017, partly present)
Step 1: L-Aspartate <=> 4-Phospho-L-aspartate. Reaction R00480 (HG267_07890), as in step 1 of module M00527.
Step 2: 4-Phospho-L-aspartate <=> L-Aspartate 4-semialdehyde. Reaction R02291 (HG267_27520), as in step 2 of module M00527.
Step 3: L-Aspartate 4-semialdehyde <=> L-Homoserine. Reaction R01773 (HG267_17310), as in step 3 of module M00018. Alternatively: Reaction R01775 (HG267_17310), as in step 3 of module M00018.
Step 4: L-Homoserine <=> O-Succinyl-L-homoserine. Succinyl-CoA + L-Homoserine <=> CoA + O-Succinyl-L-homoserine (R01777, EC 2.3.1.46). Catalysed by homoserine O-acetyltransferase/O-succinyltransferase: metX (HG267_26535).
Step 5: O-Succinyl-L-homoserine <=> L-Cystathionine. Reaction R03260.
Step 6: From the product of step 3: L-Homoserine <=> O-Phospho-L-homoserine. Reaction R01771 (HG267_35265), as in step 4 of module M00018.
Step 7: O-Phospho-L-homoserine <=> L-Cystathionine. Reaction R13363.
Step 8: L-Cystathionine <=> L-Homocysteine. Reaction R01286.
Step 9: L-Homocysteine <=> L-Methionine. 5-Methyltetrahydrofolate + L-Homocysteine <=> Tetrahydrofolate + L-Methionine (R00946, EC 2.1.1.13). Catalysed by 5-methyltetrahydrofolate--homocysteine methyltransferase: metH (HG267_18870).

## Shikimate pathway, phosphoenolpyruvate + erythrose-4P => chorismate (module M00022, partly present)
Step 1: Phosphoenolpyruvate + D-Erythrose 4-phosphate <=> 2-Dehydro-3-deoxy-D-arabino-heptonate 7-phosphate. Phosphoenolpyruvate + D-Erythrose 4-phosphate + H2O <=> 2-Dehydro-3-deoxy-D-arabino-heptonate 7-phosphate + Orthophosphate (R01826, EC 2.5.1.54). Catalysed by 3-deoxy-7-phosphoheptulonate synthase: HG267_32810; 3-deoxy-7-phosphoheptulonate synthase: aroF (HG267_29280), aroF (HG267_34445).
Step 2: 2-Dehydro-3-deoxy-D-arabino-heptonate 7-phosphate <=> 3-Dehydroquinate. 2-Dehydro-3-deoxy-D-arabino-heptonate 7-phosphate <=> 3-Dehydroquinate + Orthophosphate (R03083, EC 4.2.3.4). Catalysed by 3-dehydroquinate synthase: HG267_07050.
Step 3: 3-Dehydroquinate <=> 3-Dehydroshikimate. 3-Dehydroquinate <=> 3-Dehydroshikimate + H2O (R03084, EC 4.2.1.10). Catalysed by 3-dehydroquinate dehydratase II: aroQ (HG267_19770).
Step 4: 3-Dehydroshikimate <=> Shikimate. Reaction R02413.
Step 5: Shikimate <=> Shikimate 3-phosphate. ATP + Shikimate <=> ADP + Shikimate 3-phosphate (R02412, EC 2.7.1.71). Catalysed by shikimate kinase: HG267_10010.
Step 6: Shikimate 3-phosphate <=> 5-O-(1-Carboxyvinyl)-3-phosphoshikimate. Phosphoenolpyruvate + Shikimate 3-phosphate <=> Orthophosphate + 5-O-(1-Carboxyvinyl)-3-phosphoshikimate (R03460, EC 2.5.1.19). Catalysed by 3-phosphoshikimate 1-carboxyvinyltransferase: aroA (HG267_09760).
Step 7: 5-O-(1-Carboxyvinyl)-3-phosphoshikimate <=> Chorismate. 5-O-(1-Carboxyvinyl)-3-phosphoshikimate <=> Chorismate + Orthophosphate (R01714, EC 4.2.3.5). Catalysed by chorismate synthase: aroC (HG267_18620).

## De novo pyrimidine biosynthesis, glutamine (+ PRPP) => UMP (module M00051, partly present)
Step 1: L-Glutamine <=> Carbamoyl phosphate. Reaction R00575 (carB, carA), as in step 2 of module M00978.
Step 2: Carbamoyl phosphate <=> N-Carbamoyl-L-aspartate. Carbamoyl phosphate + L-Aspartate <=> Orthophosphate + N-Carbamoyl-L-aspartate (R01397, EC 2.1.3.2). Catalysed by aspartate carbamoyltransferase catalytic subunit: HG267_29245.
Step 3: N-Carbamoyl-L-aspartate <=> (S)-Dihydroorotate. (S)-Dihydroorotate + H2O <=> N-Carbamoyl-L-aspartate (R01993, EC 3.5.2.3). Catalysed by dihydroorotase: HG267_11515, HG267_15980.
Step 4: (S)-Dihydroorotate <=> Orotate. (S)-Dihydroorotate + Quinone <=> Orotate + Hydroquinone (R01868, EC 1.3.5.2). Catalysed by dihydroorotate dehydrogenase: HG267_29760.
Step 5: Orotate + 5-Phospho-alpha-D-ribose 1-diphosphate <=> Orotidine 5'-phosphate. Orotidine 5'-phosphate + Diphosphate <=> Orotate + 5-Phospho-alpha-D-ribose 1-diphosphate (R01870, EC 2.4.2.10). Catalysed by orotate phosphoribosyltransferase: HG267_11680; uridine monophosphate synthetase: HG267_14820.
Step 6: Orotidine 5'-phosphate <=> UMP. Orotidine 5'-phosphate <=> UMP + CO2 (R00965, EC 4.1.1.23). Catalysed by orotidine-5'-phosphate decarboxylase: pyrF (HG267_05590); uridine monophosphate synthetase: HG267_14820.

## Adenine ribonucleotide degradation, AMP => Urate (module M00958, partly present)
Step 1: AMP <=> IMP. Reaction R00181.
Step 2: IMP <=> Inosine. IMP + H2O <=> Inosine + Orthophosphate (R01126, EC 3.1.3.5). Catalysed by 5'/3'-nucleotidase: surE (HG267_20905), surE (HG267_29865).
Step 3: From the substrate of step 1: AMP <=> Adenosine. AMP + H2O <=> Adenosine + Orthophosphate (R00183, EC 3.1.3.5). Catalysed by 5'/3'-nucleotidase: surE.
Step 4: Adenosine <=> Inosine. Adenosine + H2O <=> Inosine + Ammonia (R01560, EC 3.5.4.4). Catalysed by adenosine deaminase: HG267_06330; purine-nucleoside/S-methyl-5'-thioadenosine phosphorylase / adenosine deaminase: pgeF.
Step 5: Inosine <=> Hypoxanthine. Inosine + Orthophosphate <=> Hypoxanthine + alpha-D-Ribose 1-phosphate (R01863, EC 2.4.2.1). Catalysed by purine-nucleoside/S-methyl-5'-thioadenosine phosphorylase / adenosine deaminase: pgeF.
Step 6: Hypoxanthine <=> Xanthine. Hypoxanthine + NAD+ + H2O <=> Xanthine + NADH + H+ (R01768, EC 1.17.1.4). Catalysed by xanthine dehydrogenase YagR molybdenum-binding subunit: HG267_25075; xanthine dehydrogenase YagS FAD-binding subunit: HG267_25080.
Step 7: Xanthine <=> Urate. Xanthine + NAD+ + H2O <=> Urate + NADH + H+ (R02103, EC 1.17.1.4). Catalysed by xanthine dehydrogenase YagR molybdenum-binding subunit: HG267_25075; xanthine dehydrogenase YagS FAD-binding subunit: HG267_25080.

## Thiamine biosynthesis, prokaryotes, AIR (+ DXP/tyrosine) => TMP/TPP (module M00127, partly present)
Step 1: Sulfur-carrier protein <=> Adenylyl-[sulfur-carrier protein]. Reaction R07459.
Step 2: Adenylyl-[sulfur-carrier protein] <=> Thiocarboxy-[sulfur-carrier protein]. Reaction R07461.
Step 3: New starting compound: L-Tyrosine <=> Iminoglycine. Reaction R10246.
Step 4: 1-Deoxy-D-xylulose 5-phosphate + Iminoglycine + Thiocarboxy-[sulfur-carrier protein] <=> 2-[(2R,5Z)-2-Carboxy-4-methylthiazol-5(2H)-ylidene]ethyl phosphate. 1-Deoxy-D-xylulose 5-phosphate + Iminoglycine + Thiocarboxy-[sulfur-carrier protein] <=> 2-[(2R,5Z)-2-Carboxy-4-methylthiazol-5(2H)-ylidene]ethyl phosphate + Sulfur-carrier protein + 2 H2O (R10247, EC 2.8.1.10). Catalysed by thiazole synthase: thiO (HG267_01620).
Step 5: 2-[(2R,5Z)-2-Carboxy-4-methylthiazol-5(2H)-ylidene]ethyl phosphate <=> 2-(2-Carboxy-4-methylthiazol-5-yl)ethyl phosphate. Reaction R09977.
Step 6: New starting compound: Aminoimidazole ribotide <=> 4-Amino-2-methyl-5-(phosphooxymethyl)pyrimidine. Aminoimidazole ribotide + S-Adenosyl-L-methionine <=> 4-Amino-2-methyl-5-(phosphooxymethyl)pyrimidine + 5'-Deoxyadenosine + L-Methionine + Formate + CO (R03472, EC 4.1.99.17). Catalysed by phosphomethylpyrimidine synthase: thiC (HG267_11695).
Step 7: 4-Amino-2-methyl-5-(phosphooxymethyl)pyrimidine <=> 4-Amino-5-hydroxymethyl-2-methylpyrimidine diphosphate. ATP + 4-Amino-2-methyl-5-(phosphooxymethyl)pyrimidine <=> ADP + 4-Amino-5-hydroxymethyl-2-methylpyrimidine diphosphate (R04509, EC 2.7.4.7). Catalysed by hydroxymethylpyrimidine/phosphomethylpyrimidine kinase: thiD (HG267_11610).
Step 8: 4-Amino-5-hydroxymethyl-2-methylpyrimidine diphosphate + 2-(2-Carboxy-4-methylthiazol-5-yl)ethyl phosphate <=> Thiamin monophosphate. 4-Amino-5-hydroxymethyl-2-methylpyrimidine diphosphate + 2-(2-Carboxy-4-methylthiazol-5-yl)ethyl phosphate <=> Thiamin monophosphate + Diphosphate + CO2 (R10712, EC 2.5.1.3). Catalysed by thiamine-phosphate pyrophosphorylase: HG267_05080.
Step 9: Thiamin monophosphate <=> Thiamin diphosphate. ATP + Thiamin monophosphate <=> ADP + Thiamin diphosphate (R00617, EC 2.7.4.16). Catalysed by thiamine-monophosphate kinase: HG267_28675.

## Deoxyribonucleotide biosynthesis, ADP/GDP/CDP/UDP => dATP/dGTP/dCTP/dUTP (module M00053, partly present)
Step 1: ADP <=> dADP. Reaction R02017.
Step 2: dADP <=> dATP. ATP + dADP <=> ADP + dATP (R01137, EC 2.7.4.6). Catalysed by nucleoside-diphosphate kinase: ndk.
Step 3: New starting compound: GDP <=> dGDP. Reaction R02019.
Step 4: dGDP <=> dGTP. ATP + dGDP <=> ADP + dGTP (R01857, EC 2.7.4.6). Catalysed by nucleoside-diphosphate kinase: ndk.
Step 5: New starting compound: CDP <=> dCDP. Reaction R02024.
Step 6: dCDP <=> dCTP. ATP + dCDP <=> ADP + dCTP (R02326, EC 2.7.4.6). Catalysed by nucleoside-diphosphate kinase: ndk.
Step 7: New starting compound: UDP <=> dUDP. Reaction R02018.
Step 8: dUDP <=> dUTP. ATP + dUDP <=> ADP + dUTP (R02331, EC 2.7.4.6). Catalysed by nucleoside-diphosphate kinase: ndk.

## Pantothenate biosynthesis, valine/L-aspartate => pantothenate (module M00119, partly present)
Step 1: L-Valine <=> 3-Methyl-2-oxobutanoic acid. Reaction R01214.
Step 2: 3-Methyl-2-oxobutanoic acid <=> 2-Dehydropantoate. 5,10-Methylenetetrahydrofolate + 3-Methyl-2-oxobutanoic acid + H2O <=> Tetrahydrofolate + 2-Dehydropantoate (R01226, EC 2.1.2.11). Catalysed by 3-methyl-2-oxobutanoate hydroxymethyltransferase: panB (HG267_12360).
Step 3: 2-Dehydropantoate <=> (R)-Pantoate. (R)-Pantoate + NADP+ <=> 2-Dehydropantoate + NADPH + H+ (R02472, EC 1.1.1.169). Catalysed by 2-dehydropantoate 2-reductase: HG267_01140.
Step 4: New starting compound: L-Aspartate <=> beta-Alanine. L-Aspartate <=> beta-Alanine + CO2 (R00489, EC 4.1.1.11). Catalysed by aspartate 1-decarboxylase: HG267_02915.
Step 5: (R)-Pantoate + beta-Alanine <=> Pantothenate. ATP + (R)-Pantoate + beta-Alanine <=> AMP + Diphosphate + Pantothenate (R02473, EC 6.3.2.1). Catalysed by pantoate ligase / CMP/dCMP kinase: HG267_35525.

## Proline metabolism (module M00972, partly present)
Step 1: L-Ornithine <=> L-Glutamate 5-semialdehyde. L-Ornithine + 2-Oxoglutarate <=> L-Glutamate 5-semialdehyde + L-Glutamate (R00667, EC 2.6.1.13). Catalysed by ornithine--oxo-acid transaminase: rocD (HG267_13290).
Step 2: L-Glutamate 5-semialdehyde <=> (S)-1-Pyrroline-5-carboxylate. L-Glutamate 5-semialdehyde <=> (S)-1-Pyrroline-5-carboxylate + H2O (R03314). Non-enzymatic.
Step 3: (S)-1-Pyrroline-5-carboxylate <=> L-Proline. L-Proline + NAD+ <=> (S)-1-Pyrroline-5-carboxylate + NADH + H+ (R01248, EC 1.5.1.2). Catalysed by pyrroline-5-carboxylate reductase: proC. Alternatively: Reaction R01251 (proC), as in step 4 of module M00015.
Step 4: L-Proline <=> (S)-1-Pyrroline-5-carboxylate. Reaction R01253 (pruA), as in step 1 of module M00970.

## Phenylalanine biosynthesis, chorismate => phenylpyruvate => phenylalanine (module M00024, partly present)
Step 1: Chorismate <=> Prephenate (R01715, EC 5.4.99.5). Catalysed by chorismate mutase: aroH (HG267_10900).
Step 2: Prephenate <=> Phenylpyruvate. Prephenate <=> Phenylpyruvate + H2O + CO2 (R01373, EC 4.2.1.51). Catalysed by prephenate dehydratase: pheA (HG267_23075).
Step 3: Phenylpyruvate <=> L-Phenylalanine. L-Phenylalanine + 2-Oxoglutarate <=> Phenylpyruvate + L-Glutamate (R00694, EC 2.6.1.1, 2.6.1.9). Catalysed by aspartate aminotransferase: HG267_00525; histidinol-phosphate aminotransferase: HG267_10040, hisC.

## GABA (gamma-Aminobutyrate) shunt (module M00027, partly present)
Step 1: L-Glutamate <=> 4-Aminobutanoate. Reaction R00261.
Step 2: 4-Aminobutanoate <=> Succinate semialdehyde. 4-Aminobutanoate + 2-Oxoglutarate <=> Succinate semialdehyde + L-Glutamate (R01648, EC 2.6.1.19). Catalysed by 4-aminobutyrate aminotransferase: HG267_35435.
Step 3: Succinate semialdehyde <=> Succinate. Succinate semialdehyde + NAD+ + H2O <=> Succinate + NADH + H+ (R00713, EC 1.2.1.16). Catalysed by succinate-semialdehyde dehydrogenase / glutarate-semialdehyde dehydrogenase: HG267_18470. Alternatively: Succinate semialdehyde + NADP+ + H2O <=> Succinate + NADPH + H+ (R00714, EC 1.2.1.16, 1.2.1.79). Catalysed by succinate-semialdehyde dehydrogenase / glutarate-semialdehyde dehydrogenase: HG267_18470.

## Methionine degradation (module M00035, partly present)
Step 1: L-Methionine <=> S-Adenosyl-L-methionine. Reaction R00177 (HG267_17290), as in step 1 of module M00034.
Step 2: S-Adenosyl-L-methionine <=> S-Adenosyl-L-homocysteine. S-Adenosyl-L-methionine + DNA cytosine <=> S-Adenosyl-L-homocysteine + 5-Methylcytosine in DNA (R04858, EC 2.1.1.37). Catalysed by DNA (cytosine-5)-methyltransferase 1: HG267_03965, HG267_14525, HG267_15310, HG267_27505, HG267_31965.
Step 3: S-Adenosyl-L-homocysteine <=> L-Homocysteine. S-Adenosyl-L-homocysteine + H2O <=> Adenosine + L-Homocysteine (R00192, EC 3.13.2.1). Catalysed by adenosylhomocysteinase: HG267_36415.
Step 4: L-Serine + L-Homocysteine <=> L-Cystathionine. Reaction R01290.

## C1-unit interconversion, prokaryotes (module M00140, partly present)
Step 1: Tetrahydrofolate <=> 5,10-Methylenetetrahydrofolate. Reaction R00945 (HG267_10800), as in step 6 of module M00532.
Step 2: 5,10-Methylenetetrahydrofolate <=> 5,10-Methenyltetrahydrofolate. 5,10-Methylenetetrahydrofolate + NADP+ <=> 5,10-Methenyltetrahydrofolate + NADPH (R01220, EC 1.5.1.5). Catalysed by methylenetetrahydrofolate dehydrogenase (NADP+) / methenyltetrahydrofolate cyclohydrolase: folD (HG267_33850).
Step 3: 5,10-Methenyltetrahydrofolate <=> 10-Formyltetrahydrofolate. 5,10-Methenyltetrahydrofolate + H2O <=> 10-Formyltetrahydrofolate + H+ (R01655, EC 3.5.4.9). Catalysed by methylenetetrahydrofolate dehydrogenase (NADP+) / methenyltetrahydrofolate cyclohydrolase: folD.
Step 4: 10-Formyltetrahydrofolate <=> Tetrahydrofolate. Reaction R00943.

## Isoleucine biosynthesis, pyruvate => 2-oxobutanoate (module M00535, partly present)
Step 1: Pyruvate <=> (R)-2-Methylmalate. Reaction R07399.
Step 2: (R)-2-Methylmalate <=> 2-Methylmaleate. (R)-2-Methylmalate <=> 2-Methylmaleate + H2O (R03896, EC 4.2.1.35). Catalysed by 3-isopropylmalate/(R)-2-methylmalate dehydratase large subunit: leuC; 3-isopropylmalate/(R)-2-methylmalate dehydratase small subunit: leuD.
Step 3: 2-Methylmaleate <=> D-erythro-3-Methylmalate. 2-Methylmaleate + H2O <=> D-erythro-3-Methylmalate (R03898, EC 4.2.1.35). Catalysed by 3-isopropylmalate/(R)-2-methylmalate dehydratase large subunit: leuC; 3-isopropylmalate/(R)-2-methylmalate dehydratase small subunit: leuD.
Step 4: D-erythro-3-Methylmalate <=> 2-Oxobutanoate. 2-Oxobutanoate + CO2 + NADH + H+ <=> D-erythro-3-Methylmalate + NAD+ (R00994, EC 1.1.1.85). Catalysed by 3-isopropylmalate dehydrogenase: leuB.

## Guanine ribonucleotide degradation, GMP => Urate (module M00959, partly present)
Step 1: GMP <=> Guanosine. GMP + H2O <=> Guanosine + Orthophosphate (R01227, EC 3.1.3.5). Catalysed by 5'/3'-nucleotidase: surE.
Step 2: Guanosine <=> Guanine. Guanosine + Orthophosphate <=> Guanine + alpha-D-Ribose 1-phosphate (R02147, EC 2.4.2.1). Catalysed by purine-nucleoside/S-methyl-5'-thioadenosine phosphorylase / adenosine deaminase: pgeF.
Step 3: Guanine <=> Xanthine. Reaction R01676.
Step 4: Xanthine <=> Urate. Reaction R02103 (HG267_25075, HG267_25080), as in step 7 of module M00958.

## Thiamine salvage pathway, HMP/HET => TMP (module M00899, partly present)
Step 1: 5-(2-Hydroxyethyl)-4-methylthiazole <=> 4-Methyl-5-(2-phosphooxyethyl)thiazole. Reaction R04448.
Step 2: New starting compound: 4-Amino-5-hydroxymethyl-2-methylpyrimidine <=> 4-Amino-2-methyl-5-(phosphooxymethyl)pyrimidine. ATP + 4-Amino-5-hydroxymethyl-2-methylpyrimidine <=> ADP + 4-Amino-2-methyl-5-(phosphooxymethyl)pyrimidine (R03471, EC 2.7.1.49). Catalysed by hydroxymethylpyrimidine/phosphomethylpyrimidine kinase: thiD.
Step 3: 4-Amino-2-methyl-5-(phosphooxymethyl)pyrimidine <=> 4-Amino-5-hydroxymethyl-2-methylpyrimidine diphosphate. Reaction R04509 (thiD), as in step 7 of module M00127.
Step 4: 4-Amino-5-hydroxymethyl-2-methylpyrimidine diphosphate + 4-Methyl-5-(2-phosphooxyethyl)thiazole <=> Thiamin monophosphate. 4-Amino-5-hydroxymethyl-2-methylpyrimidine diphosphate + 4-Methyl-5-(2-phosphooxyethyl)thiazole <=> Diphosphate + Thiamin monophosphate (R03223, EC 2.5.1.3). Catalysed by thiamine-phosphate pyrophosphorylase: HG267_05080.

## Serine biosynthesis, glycerate-3P => serine (module M00020, partly present)
Step 1: 3-Phospho-D-glycerate <=> 3-Phosphonooxypyruvate. 3-Phospho-D-glycerate + NAD+ <=> 3-Phosphonooxypyruvate + NADH + H+ (R01513, EC 1.1.1.95). Catalysed by D-3-phosphoglycerate dehydrogenase / 2-oxoglutarate reductase: HG267_07310.
Step 2: 3-Phosphonooxypyruvate <=> O-Phospho-L-serine. O-Phospho-L-serine + 2-Oxoglutarate <=> 3-Phosphonooxypyruvate + L-Glutamate (R04173, EC 2.6.1.52). Catalysed by phosphoserine aminotransferase: HG267_21195.
Step 3: O-Phospho-L-serine <=> L-Serine. Reaction R00582.

## Triacylglycerol biosynthesis (module M00089, partly present)
Step 1: sn-Glycerol 3-phosphate <=> 1-Acyl-sn-glycerol 3-phosphate. Reaction R00851.
Step 2: 1-Acyl-sn-glycerol 3-phosphate <=> Phosphatidate. Phosphatidate + CoA <=> 1-Acyl-sn-glycerol 3-phosphate + Acyl-CoA (R02241, EC 2.3.1.51). Catalysed by 1-acyl-sn-glycerol-3-phosphate acyltransferase: HG267_12000.
Step 3: Phosphatidate <=> 1,2-Diacyl-sn-glycerol. Reaction R02239.
Step 4: 1,2-Diacyl-sn-glycerol <=> Triacylglycerol. Triacylglycerol + CoA <=> 1,2-Diacyl-sn-glycerol + Acyl-CoA (R02251, EC 2.3.1.20). Catalysed by diacylglycerol/phytol O-acyltransferase: HG267_19230, HG267_27960.

## Glycogen degradation, glycogen => glucose-6P (module M00855, partly present)
Step 1: Starch <=> D-Glucose 1-phosphate. Starch + Orthophosphate <=> Amylose + D-Glucose 1-phosphate (R02111, EC 2.4.1.1). Catalysed by glycogen phosphorylase: glgP (HG267_08785), glgP (HG267_15100); 4-alpha-glucanotransferase: malQ (HG267_23545).
Step 2: D-Glucose 1-phosphate <=> D-Glucose 6-phosphate (R08639, EC 5.4.2.2). Catalysed by phosphoglucomutase: HG267_31360.

## UDP-Xyl/L-Ara biosynthesis, UDP-Glc => UDP-Xyl => UDP-L-Ala (module M00997, partly present)
Step 1: UDP-glucose <=> UDP-glucuronate. UDP-glucose + H2O + 2 NAD+ <=> UDP-glucuronate + 2 NADH + 2 H+ (R00286, EC 1.1.1.22). Catalysed by UDPglucose 6-dehydrogenase: HG267_11850.
Step 2: UDP-glucuronate <=> UDP-D-xylose. UDP-glucuronate <=> UDP-D-xylose + CO2 (R01384, EC 4.1.1.35). Catalysed by UDP-glucuronate decarboxylase: HG267_11855.
Step 3: UDP-D-xylose <=> UDP-L-arabinose. Reaction R01473.

## Further reactions
- Obtusifoliol <=> 4alpha-Methyl-5alpha-ergosta-8,14,24(28)-trien-3beta-ol. Obtusifoliol + 3 [Reduced NADPH---hemoprotein reductase] + 3 Oxygen <=> 4alpha-Methyl-5alpha-ergosta-8,14,24(28)-trien-3beta-ol + Formate + 3 [Oxidized NADPH---hemoprotein reductase] + 4 H2O (R05731, EC 1.14.14.154). Catalysed by sterol 14alpha-demethylase: HG267_25295.
- 3-Oxopropanoate <=> 3-Hydroxypropanoate. 3-Hydroxypropanoate + NADP+ <=> 3-Oxopropanoate + NADPH + H+ (R09289, EC 1.1.1.-). Catalysed by 3-hydroxy acid dehydrogenase / malonic semialdehyde reductase: HG267_06035.
- trans,trans-Farnesyl diphosphate <=> Presqualene diphosphate. 2 trans,trans-Farnesyl diphosphate <=> Diphosphate + Presqualene diphosphate (R00702, EC 2.5.1.21). Catalysed by farnesyl-diphosphate farnesyltransferase: HG267_33630.
- Presqualene diphosphate <=> Squalene. Presqualene diphosphate + NADPH + H+ <=> Diphosphate + Squalene + NADP+ (R02872, EC 2.5.1.21). Catalysed by farnesyl-diphosphate farnesyltransferase: HG267_33630.
- Lanosterol <=> 4,4-Dimethyl-5alpha-cholesta-8,14,24-trien-3beta-ol. Lanosterol + 3 [Reduced NADPH---hemoprotein reductase] + 3 Oxygen <=> 4,4-Dimethyl-5alpha-cholesta-8,14,24-trien-3beta-ol + Formate + 3 [Oxidized NADPH---hemoprotein reductase] + 4 H2O (R05640, EC 1.14.14.154). Catalysed by sterol 14alpha-demethylase: HG267_25295.
- 2-Hydroxymuconate <=> gamma-Oxalocrotonate (R03966, EC 5.3.2.6). Catalysed by 4-oxalocrotonate tautomerase: HG267_00805.
- 2-Hydroxy-5-methyl-cis,cis-muconate <=> 2-Oxo-5-methyl-cis-muconate (R05389, EC 5.3.2.6). Catalysed by 4-oxalocrotonate tautomerase: HG267_00805.
- Pyruvate <=> Phosphoenolpyruvate. ATP + Pyruvate + H2O <=> AMP + Phosphoenolpyruvate + Orthophosphate (R00199, EC 2.7.9.2). Catalysed by pyruvate, water dikinase: ppsA (HG267_05730), HG267_09865, HG267_10630, ppsA (HG267_17525).
- 2-Oxoglutarate + Acetyl-CoA <=> (R)-2-Hydroxybutane-1,2,4-tricarboxylate. Acetyl-CoA + H2O + 2-Oxoglutarate <=> (R)-2-Hydroxybutane-1,2,4-tricarboxylate + CoA (R00271, EC 2.3.3.14). Catalysed by homocitrate synthase NifV: nifV (HG267_25785), nifV (HG267_28585).
- 2-Oxoglutarate <=> L-Glutamate. L-Glutamate + NADP+ + H2O <=> 2-Oxoglutarate + Ammonia + NADPH + H+ (R00248, EC 1.4.1.3). Catalysed by glutamate dehydrogenase (NAD(P)+): HG267_09385.
- trans-Anhydromevalonate 5-phosphate <=> Isopentenyl phosphate. trans-Anhydromevalonate 5-phosphate <=> Isopentenyl phosphate + CO2 (R12895, EC 4.1.1.126). Catalysed by flavin prenyltransferase: HG267_09990.
- Dolichyl phosphate D-mannose + [Protein]-L-serine <=> (Man)1 (Ser/Thr)1. Dolichyl phosphate D-mannose + [Protein]-L-serine <=> Dolichyl phosphate + G13027 (R07620, EC 2.4.1.109). Catalysed by dolichyl-phosphate-mannose-protein mannosyltransferase: HG267_17515.
- 5-Oxopentanoate <=> Glutarate. 5-Oxopentanoate + NAD+ + H2O <=> Glutarate + NADH + H+ (R02401, EC 1.2.1.20). Catalysed by succinate-semialdehyde dehydrogenase / glutarate-semialdehyde dehydrogenase: HG267_18470.
- (S)-2-Hydroxyglutarate <=> 2-Oxoglutarate. (S)-2-Hydroxyglutarate + Quinone <=> 2-Oxoglutarate + Hydroquinone (R12217, EC 1.1.5.13). Catalysed by (S)-2-hydroxyglutarate dehydrogenase: lhgO (HG267_20300).
- UDP-N-acetyl-alpha-D-glucosamine <=> UDP-3-O-(3-hydroxytetradecanoyl)-N-acetylglucosamine. (3R)-3-Hydroxytetradecanoyl-[acyl-carrier protein] + UDP-N-acetyl-alpha-D-glucosamine <=> Acyl-carrier protein + UDP-3-O-(3-hydroxytetradecanoyl)-N-acetylglucosamine (R04567, EC 2.3.1.129). Catalysed by UDP-N-acetylglucosamine acyltransferase: lpxA (HG267_29150).
- UDP-3-O-(3-hydroxytetradecanoyl)-N-acetylglucosamine <=> UDP-3-O-(3-hydroxytetradecanoyl)-D-glucosamine. UDP-3-O-(3-hydroxytetradecanoyl)-N-acetylglucosamine + H2O <=> UDP-3-O-(3-hydroxytetradecanoyl)-D-glucosamine + Acetate (R04587, EC 3.5.1.108). Catalysed by UDP-3-O-[3-hydroxymyristoyl] N-acetylglucosamine deacetylase: HG267_29140.
- UDP-3-O-(3-hydroxytetradecanoyl)-D-glucosamine <=> UDP-2,3-bis(3-hydroxytetradecanoyl)glucosamine. UDP-3-O-(3-hydroxytetradecanoyl)-D-glucosamine + (3R)-3-Hydroxytetradecanoyl-[acyl-carrier protein] <=> UDP-2,3-bis(3-hydroxytetradecanoyl)glucosamine + Acyl-carrier protein (R04550, EC 2.3.1.191). Catalysed by UDP-3-O-[3-hydroxymyristoyl] glucosamine N-acyltransferase: lpxD (HG267_01870).
- UDP-2,3-bis(3-hydroxytetradecanoyl)glucosamine + Lipid X <=> Lipid A disaccharide. UDP-2,3-bis(3-hydroxytetradecanoyl)glucosamine + Lipid X <=> UDP + Lipid A disaccharide (R04606, EC 2.4.1.182). Catalysed by lipid-A-disaccharide synthase: lpxB (HG267_29155).
- Uridine <=> alpha-D-Ribose 1-phosphate. Uridine + Orthophosphate <=> Uracil + alpha-D-Ribose 1-phosphate (R01876, EC 2.4.2.3). Catalysed by uridine phosphorylase: HG267_34885.
- Chorismate <=> 4-Hydroxybenzoate. 4-Hydroxybenzoate + Pyruvate <=> Chorismate (R01302, EC 4.1.3.40). Catalysed by chorismate lyase: HG267_03300.
- 4-Hydroxybenzoate + all-trans-Polyprenyl diphosphate <=> 4-Hydroxy-3-polyprenylbenzoate. all-trans-Polyprenyl diphosphate + 4-Hydroxybenzoate <=> 4-Hydroxy-3-polyprenylbenzoate + Diphosphate (R05000, EC 2.5.1.39). Catalysed by 4-hydroxybenzoate polyprenyltransferase: HG267_11040.
- 4-Hydroxy-3-polyprenylbenzoate <=> 2-Polyprenylphenol. 2-Polyprenylphenol + CO2 <=> 4-Hydroxy-3-polyprenylbenzoate (R04985, EC 4.1.1.98). Catalysed by 4-hydroxy-3-polyprenylbenzoate decarboxylase: HG267_24810; flavin prenyltransferase: HG267_09990.
- Xylitol <=> D-Xylulose. Xylitol + NAD+ <=> D-Xylulose + NADH + H+ (R01896, EC 1.1.1.14). Catalysed by L-iditol 2-dehydrogenase: HG267_23930, HG267_26645.
- N-Succinyl-2-L-amino-6-oxoheptanedioate <=> N-Succinyl-LL-2,6-diaminoheptanedioate. N-Succinyl-LL-2,6-diaminoheptanedioate + 2-Oxoglutarate <=> N-Succinyl-2-L-amino-6-oxoheptanedioate + L-Glutamate (R04475, EC 2.6.1.17). Catalysed by acetylornithine/N-succinyldiaminopimelate aminotransferase: HG267_16580.
- Coproporphyrin III <=> Fe-coproporphyrin III. Fe-coproporphyrin III + 2 H+ <=> Coproporphyrin III + Fe2+ (R11329, EC 4.99.1.9). Catalysed by protoporphyrin/coproporphyrin ferrochelatase: HG267_10775, HG267_15225.
- L-Kynurenine <=> 3-Hydroxy-L-kynurenine. L-Kynurenine + Oxygen + NADPH + H+ <=> 3-Hydroxy-L-kynurenine + NADP+ + H2O (R01960, EC 1.14.13.9). Catalysed by kynurenine 3-monooxygenase: HG267_21230.
- Oxaloacetate + Propanoyl-CoA <=> 2-Methylcitrate. 2-Methylcitrate + CoA <=> Propanoyl-CoA + Oxaloacetate + H2O (R00931, EC 2.3.3.5). Catalysed by 2-methylcitrate synthase: HG267_26875.
- (Z)-But-2-ene-1,2,3-tricarboxylate <=> (2S,3R)-3-Hydroxybutane-1,2,3-tricarboxylate. (2S,3R)-3-Hydroxybutane-1,2,3-tricarboxylate <=> (Z)-But-2-ene-1,2,3-tricarboxylate + H2O (R04425, EC 4.2.1.99). Catalysed by aconitate hydratase 2 / 2-methylisocitrate dehydratase: acnB.
- Isopenicillin N <=> Penicillin N (R04147, EC 5.1.1.17). Catalysed by isopenicillin-N epimerase: HG267_21115.
- Oxaloacetate <=> L-Aspartate. L-Aspartate + 2-Oxoglutarate <=> Oxaloacetate + L-Glutamate (R00355, EC 2.6.1.1). Catalysed by aspartate aminotransferase: HG267_00525.
- Anthraniloyl-CoA <=> 2-Methylquinolin-4-ol. Anthraniloyl-CoA + 2 Malonyl-CoA <=> 2-Methylquinolin-4-ol + 3 CO2 + 3 CoA (R12049, EC 2.3.1.-). Catalysed by acyl carrier protein: acpP (HG267_01915).
- Indoleglycerol phosphate <=> Indole. Indoleglycerol phosphate <=> Indole + D-Glyceraldehyde 3-phosphate (R02340, EC 4.2.1.20). Catalysed by tryptophan synthase alpha chain: trpA; tryptophan synthase beta chain: trpB.
- Nitrogen <=> Ammonia. 16 ATP + Nitrogen + 8 Reduced ferredoxin + 8 H+ + 16 H2O <=> 16 Orthophosphate + 16 ADP + 8 Oxidized ferredoxin + 2 Ammonia + Hydrogen (R05185, EC 1.18.6.1). Catalysed by nitrogenase iron protein NifH: nifH (HG267_24690), nifH (HG267_25810), nifH (HG267_25855), nifH (HG267_28335); nitrogenase molybdenum-iron protein beta chain: nifK (HG267_28060).
- Nitrogen <=> Ammonia. 12 Reduced ferredoxin + 12 H+ + Nitrogen + 40 ATP + 40 H2O <=> 12 Oxidized ferredoxin + 3 Hydrogen + 2 Ammonia + 40 ADP + 40 Orthophosphate (R12084, EC 1.18.6.2). Catalysed by vanadium-dependent nitrogenase alpha chain: vnfD (HG267_25825), vnfD (HG267_26195); vanadium-dependent nitrogenase beta chain: vnfK (HG267_26190).
- Acetate <=> Acetyl phosphate. ATP + Acetate <=> ADP + Acetyl phosphate (R00315, EC 2.7.2.1). Catalysed by acetate kinase: HG267_32160.
- Acetate <=> Acetyl-CoA. ATP + Acetate + CoA <=> AMP + Diphosphate + Acetyl-CoA (R00235, EC 6.2.1.1). Catalysed by acetyl-CoA synthetase: acs (HG267_09765).
- 5,10-Methylenetetrahydrofolate <=> 5-Methyltetrahydrofolate. 5-Methyltetrahydrofolate + NAD+ <=> 5,10-Methylenetetrahydrofolate + NADH + H+ (R07168, EC 1.5.1.54). Catalysed by methylenetetrahydrofolate reductase (NADH): HG267_04335.
- 2-Oxo-3-hydroxy-4-phosphobutanoate <=> O-Phospho-4-hydroxy-L-threonine. O-Phospho-4-hydroxy-L-threonine + 2-Oxoglutarate <=> 2-Oxo-3-hydroxy-4-phosphobutanoate + L-Glutamate (R05085, EC 2.6.1.52). Catalysed by phosphoserine aminotransferase: HG267_21195.
- 3-Amino-2-oxopropyl phosphate <=> Pyridoxine phosphate. 3-Amino-2-oxopropyl phosphate + 1-Deoxy-D-xylulose 5-phosphate <=> Pyridoxine phosphate + Orthophosphate + 2 H2O (R05838, EC 2.6.99.2). Catalysed by pyridoxine 5-phosphate synthase: HG267_33810.
- Pyridoxine phosphate <=> Pyridoxal phosphate. Pyridoxine phosphate + Oxygen <=> Hydrogen peroxide + Pyridoxal phosphate (R00278, EC 1.4.3.5). Catalysed by pyridoxamine 5'-phosphate oxidase: pdxH (HG267_10125), HG267_20430.
- L-4-Hydroxyphenylglycine + L-Arginine + L-Serine <=> Nocardicin G. 5 ATP + 3 L-4-Hydroxyphenylglycine + L-Arginine + L-Serine + H2O <=> 5 AMP + 5 Diphosphate + Nocardicin G + L-4-Hydroxyphenylglycyl-L-arginine (R10880). Catalysed by MbtH protein: HG267_26320.
- 2-Dehydro-3-deoxy-6-phospho-D-gluconate <=> D-Glyceraldehyde 3-phosphate + Pyruvate (R05605, EC 4.1.2.14). Catalysed by 2-dehydro-3-deoxyphosphogluconate aldolase / (4S)-4-hydroxy-2-oxoglutarate aldolase: HG267_00205.
- Phosphoenolpyruvate <=> 3-Phosphonopyruvate (R00661, EC 5.4.2.9). Catalysed by phosphoenolpyruvate phosphomutase: aepX (HG267_11730).
- 3-Phosphonopyruvate <=> Phosphonoacetaldehyde. 3-Phosphonopyruvate <=> Phosphonoacetaldehyde + CO2 (R04053, EC 4.1.1.82). Catalysed by phosphonopyruvate decarboxylase: aepY (HG267_11735).
- Thiamin monophosphate <=> Thiamine. Thiamin monophosphate + H2O <=> Thiamine + Orthophosphate (R02135, EC 3.1.3.100). Catalysed by ribosome biogenesis GTPase / thiamine phosphate phosphatase: rsgA (HG267_33680).
- L-Tryptophan <=> Tryptamine. L-Tryptophan <=> Tryptamine + CO2 (R00685, EC 4.1.1.105, 4.1.1.28). Catalysed by aromatic-L-amino-acid/L-tryptophan decarboxylase: HG267_15575.
- 2-trans,6-trans-Farnesal <=> Farnesoic acid. 2-trans,6-trans-Farnesal + NAD+ + H2O <=> Farnesoic acid + NADH + H+ (R08146, EC 1.2.1.3). Catalysed by aldehyde dehydrogenase (NAD+): HG267_27455.
